Medicago_truncatula_SEED_model (dengxiao01/model_contorl): (aminomethyl)phosphonate degradation
Organism: Medicago truncatula
5 reactions and 9 genes.
The model file names no subsystems; reactions are grouped by the subsystem or pathway that their identifiers have in BiGG, VMH, KEGG or MetaCyc, so a group may be only a fragment of its pathway.

1. diphosphate phosphohydrolase (rxn00001_c0), EC 3.6.1.1
   H2O + PPi <=> 2 Phosphate + H+  (cytosol_0)
   Genes: (Medtr2g010430.1 or Medtr1g096640.1 or Medtr1g068810.10 or Medtr8g077180.1 or Medtr7g118340.1 or Medtr5g020840.2 or Medtr8g024050.1) or (Medtr4g005280.1 or Medtr4g115970.1)

2. diphosphate phosphohydrolase d0 (rxn00001_d0), EC 3.6.1.1
   H2O + PPi <=> 2 Phosphate + H+  (stroma_0)
   Genes: Medtr2g010430.1 or Medtr1g096640.1 or Medtr1g068810.10 or Medtr8g077180.1 or Medtr7g118340.1 or Medtr5g020840.2 or Medtr8g024050.1

3. diphosphate phosphohydrolase g0 (rxn00001_g0), EC 3.6.1.1
   H2O + PPi <=> 2 Phosphate + H+  (Golgi_0)
   Genes: Medtr4g005280.1 or Medtr4g115970.1

4. diphosphate phosphohydrolase v0 (rxn00001_v0), EC 3.6.1.1
   H2O + PPi <=> 2 Phosphate + H+  (vacuole_0)
   Genes: Medtr4g005280.1 or Medtr4g115970.1

5. diphosphate phosphohydrolase w0 (rxn00001_w0), EC 3.6.1.1
   H2O + PPi <=> 2 Phosphate + H+  (cell_Wall_0)
   Genes: Medtr4g005280.1 or Medtr4g115970.1

Genes: Medtr2g010430.1, Medtr1g096640.1, Medtr1g068810.10, Medtr8g077180.1, Medtr7g118340.1, Medtr5g020840.2, Medtr8g024050.1, Medtr4g005280.1, Medtr4g115970.1